One subsystem of 34062.31 (emmamglass/Bacterial_Pathogens_GENRE_Database), a genome-scale metabolic model of Faucicola osloensis: 14 reactions and 17 genes.
The model file names no subsystems; reactions are grouped by the subsystem or pathway that their identifiers have in BiGG, VMH, KEGG or MetaCyc, so a group may be only a fragment of its pathway.
The model names genes by KEGG entries, such as mos:AXE82_04215. These are probably homologs, not this organism's own genes.

- ATP + PRPP -> Phosphoribosyl-ATP + PPi + H+ in the cytosol. Phosphoribosyladenosine Triphosphate:Pyrophosphate Phosphoribosyltransferase (EC 2.4.2.17), encoded by mos:AXE82_04215 or mos:AXE82_00795.
- Imidazole acetaldehyde + H2O + NAD <-> 4-Imidazoleacetate + NADH + 2 H+ in the cytosol. Imidazole acetaldehyde:NAD+ oxidoreductase (EC 1.2.1.3), encoded by bxe:Bxe_A0172 or sld:T261_0279.
- L-Histidinol + NAD <-> NADH + H+ + L-Histidinal in the cytosol. Histidinol dehydrogenase (EC 1.1.1.23), encoded by mos:AXE82_04205.
- L-Histidinal + H2O + NAD <-> NADH + 2 H+ + L-Histidine in the cytosol. Histidinal dehydrogenase (EC 1.1.1.23), encoded by mos:AXE82_04205.
- L-Histidine -> Urocanate + NH3 in the cytosol. L-Histidine Ammonia-Lyase (Urocanate-Forming) (EC 4.3.1.3), encoded by mcs:DR90_1508.
- 4-Imidazolone-5-propanoate <-> H2O + Urocanate in the cytosol. 4,5-Dihydro-4-oxo-5-imidazolepropanoate hydro-lyase (EC 4.2.1.49), encoded by mcun:NCTC10297_00906.
- 4-Imidazolone-5-propanoate + H2O -> N-Formimino-L-glutamate in the cytosol. 4-imidazolone-5-propanoate amidohydrolase (EC 3.5.2.7), encoded by mcat:MC25239_00415.
- H2O + N-Formimino-L-glutamate <-> N-Formyl-L-glutamate + NH3 in the cytosol. N-Formimino-L-glutamate iminohydrolase (EC 3.5.3.13), encoded by mno:Mnod_1040.
- N-Formyl-L-glutamate + H2O <-> L-Glutamate + Formate in the cytosol. N-Formyl-L-glutamate amidohydrolase (EC 3.5.1.68), no gene assigned.
- imidazole acetol-phosphate + L-Glutamate <-> L-histidinol-phosphate + 2-Oxoglutarate in the cytosol. 5-Amino-2-oxopentanoate:2-oxoglutarate aminotransferase (EC 2.6.1.9), encoded by mos:AXE82_03650 or mos:AXE82_01275.
- L-Glutamate + Formamide -> N-Formimino-L-glutamate + H2O in the cytosol. N-Formimino-L-glutamate formiminohydrolase (EC 3.5.3.8), encoded by mcat:MC25239_00414.
- phosphoribosylformiminoaicar-phosphate <-> phosphoribulosylformimino-AICAR-phosphate in the cytosol. 1-(5-Phosphoribosyl)-5-[(5-Phosphoribosylamino)Methylideneamino]Imidazole-4-Carboxamide Ketol-Isomerase (EC 5.3.1.16), encoded by mos:AXE82_08085.
- L-Glutamine + phosphoribulosylformimino-AICAR-phosphate -> L-Glutamate + D-erythro-imidazol-glycerol-phosphate + AICAR + H+ in the cytosol. GLUTAMIDOTRANS-RXN (EC 2.4.2.-, 4.1.3.-, 4.3.2.10), encoded by rsy:RSUY_05230 or mos:AXE82_08195 or mos:AXE82_06890.
- D-erythro-imidazol-glycerol-phosphate -> H2O + imidazole acetol-phosphate in the cytosol. D-erythro-1-(Imidazol-4-yl)glycerol 3-phosphate hydro-lyase (EC 4.2.1.19), encoded by mos:AXE82_07085.

Genes: rsy:RSUY_05230, mos:AXE82_08195, mos:AXE82_06890, mos:AXE82_03650, mos:AXE82_01275, mos:AXE82_04215, mos:AXE82_00795, bxe:Bxe_A0172, sld:T261_0279, mcs:DR90_1508, mcat:MC25239_00414, mos:AXE82_04205, mos:AXE82_07085, mcat:MC25239_00415, mno:Mnod_1040, mos:AXE82_08085, mcun:NCTC10297_00906

Subsystem: Histidine metabolism